SRR9219852.asm1 (Gibbons-Lab/2021_microbiome_course_data): Pyrimidine metabolism
Organism: an organism or community that the file does not name
8 reactions and 7 genes.
The model file names no subsystems; reactions are grouped by the subsystem or pathway that their identifiers have in BiGG, VMH, KEGG or MetaCyc, so a group may be only a fragment of its pathway.

reaction | equation | compartment | EC | gene rule | PMID
DCTP deaminase | CTP + H2O + H+ => Ammonium + UTP | cytosol | 3.5.4.13 | k141_103_184 | -
RNTR4_2 | Reduced FMN + UTP => DUTP + FMN C17H19N4O9P + H2O | cytosol | - | k141_82_8 | -
Dihydropyrimidinase | 5,6-dihydrouracil + H2O => N-Carbamoyl-beta-alanine + H+ | cytosol | 3.5.2.2 | k141_77_282 | -
Pyrimidine-nucleoside phosphorylase (cytosine) | Cytosine + Alpha-D-Ribose 1-phosphate <=> Cytidine + Phosphate | cytosol | 2.4.2.2 | k141_82_153 | -
ITP:cytidine 5'-phosphotransferase | Cytidine + ITP => CMP + H+ + IDP | cytosol | 2.7.1.48 | k141_103_183 | -
Pyruvate kinase(5) | H+ + IDP + Phosphoenolpyruvate => ITP + Pyruvate | cytosol | 2.7.1.40 | k141_47_114 or k141_47_294 | -
Uridine kinase (ITP:Uridine) | ITP + Uridine => H+ + IDP + UMP | cytosol | 2.7.1.48 | k141_103_183 | -
RNTR3_2 | CTP + Reduced FMN => DCTP + FMN C17H19N4O9P + H2O | cytosol | - | k141_82_8 | -

Genes: k141_103_184, k141_77_282, k141_103_183, k141_47_114, k141_47_294, k141_82_153, k141_82_8